One subsystem of CAG-269_sp904384245 (ParkinsonLab/Chicken_microbiome), a genome-scale metabolic model of an organism or community that the file does not name: 4 reactions and 1 gene.

1. D-fructose-1,6-bisphosphate D-glyceraldehyde-3-phosphate-lyase (glycerone-phosphate-forming), EC 4.1.2.13, 4.1.2.7
   D-fructose-1,6-bisphosphate ⇌ Glycerone-phosphate + Glyceraldehyde3-phosphate  (cytosol)
   Genes: k141_95_3378_4313
   KEGG R01068; MetaNetX MNXR99459

2. Sedoheptulose 1,7-bisphosphate D-glyceraldehyde-3-phosphate-lyase, EC 4.1.2.13, 4.1.2.7
   Sedoheptulose 1,7-bisphosphate ⇌ Glycerone-phosphate + D-Erythrose4-phosphate  (cytosol)
   Genes: k141_95_3378_4313
   KEGG R01829; MetaNetX MNXR99461

3. D-Fructose 1-phosphate D-glyceraldehyde-3-phosphate-lyase, EC 4.1.2.13, 4.1.2.7
   D-fructose-1-phosphate ⇌ Glycerone-phosphate + D-Glyceraldehyde  (cytosol)
   Genes: k141_95_3378_4313
   KEGG R02568; MetaNetX MNXR99460

4. beta-D-fructose-1,6-bisphosphate D-glyceraldehyde-3-phosphate-lyase (glycerone-phosphate-forming), EC 4.1.2.13, 4.1.2.7
   1,6-di-O-phosphonato-beta-D-fructofuranose ⇌ Glycerone-phosphate + Glyceraldehyde3-phosphate  (cytosol)
   Genes: k141_95_3378_4313

Subsystem: pentose phosphate pathway (non-oxidative branch) II